Penicillin and cephalosporin biosynthesis in Frateuria aurantia (strain ATCC 33424 / DSM 6220 / NBRC 3245 / NCIMB 13370)
Subsystem of Path2Models BMID000000140422, a genome-scale metabolic model of Frateuria aurantia (strain ATCC 33424 / DSM 6220 / NBRC 3245 / NCIMB 13370). It holds 1 reaction and 1 gene.
The model assigns no subsystems; reactions are grouped by the KEGG pathway of their KEGG reaction, so a group may be only a fragment of its pathway. Arrows are two-way because the pipeline did not curate directions.

reaction | equation | compartment | EC | gene rule | PMID
MNXR56509_i: Penicillin amidohydrolase | H2O + penicillin <-> 6-aminopenicillanic acid zwitterion + fatty acid anion | intracellular | 3.5.1.11 | Fraau_0339 | -